Metabolic pathways - Jatrophihabitans telluris (part 3 of 5)
KEGG pathway jtl01100
Organism: Jatrophihabitans telluris (Prokaryotes > Bacteria > Actinomycetota > Jatrophihabitans)
Derived from the reference map by orthology, which does not show that the pathway is active here.
Only part of this genome's gene assignments is listed here.

[Heme biosynthesis, plants and bacteria, glutamate => heme (module M00121, partly present)]
9. Protoporphyrinogen IX <=> Protoporphyrin. Protoporphyrinogen IX + 3 Oxygen <=> Protoporphyrin + 3 Hydrogen peroxide (R03222, EC 1.3.3.4). Catalysed by protoporphyrinogen/coproporphyrinogen III oxidase: hemG (M6D93_10220), hemG (M6D93_13945).
10. Protoporphyrin <=> Heme. Reaction R00310.

[Siroheme biosynthesis, glutamyl-tRNA => siroheme (module M00846, partly present)]
1. L-Glutamyl-tRNA(Glu) <=> (S)-4-Amino-5-oxopentanoate. Reaction R04109.
2. (S)-4-Amino-5-oxopentanoate <=> 5-Aminolevulinate. Reaction R02272.
3. 5-Aminolevulinate <=> Porphobilinogen. Reaction R00036 (hemB), as in step 4 of module M00121.
4. Porphobilinogen <=> Hydroxymethylbilane. Reaction R00084 (hemC), as in step 5 of module M00121.
5. Hydroxymethylbilane <=> Uroporphyrinogen III. Reaction R03165 (M6D93_02475), as in step 6 of module M00121.
6. Uroporphyrinogen III <=> Precorrin 2. 2 S-Adenosyl-L-methionine + Uroporphyrinogen III <=> 2 S-Adenosyl-L-homocysteine + Precorrin 2 (R03194, EC 2.1.1.107). Catalysed by uroporphyrin-III C-methyltransferase / precorrin-2 dehydrogenase / sirohydrochlorin ferrochelatase: cobA (M6D93_12945); uroporphyrinogen III methyltransferase / synthase: M6D93_02475.
7. Precorrin 2 <=> Sirohydrochlorin. Precorrin 2 + NAD+ <=> Sirohydrochlorin + NADH + H+ (R03947, EC 1.3.1.76). Catalysed by uroporphyrin-III C-methyltransferase / precorrin-2 dehydrogenase / sirohydrochlorin ferrochelatase: cobA.
8. Sirohydrochlorin <=> Siroheme. Siroheme + 2 H+ <=> Fe2+ + Sirohydrochlorin (R02864, EC 4.99.1.4). Catalysed by uroporphyrin-III C-methyltransferase / precorrin-2 dehydrogenase / sirohydrochlorin ferrochelatase: cobA.

[Purine degradation, xanthine => urea (module M00546, partly present)]
1. Xanthine <=> Urate. Reaction R02103 or R02107.
2. Urate <=> 5-Hydroxyisourate. Urate + Oxygen + H2O <=> 5-Hydroxyisourate + Hydrogen peroxide (R02106, EC 1.7.3.3). Catalysed by urate oxidase: pucL (M6D93_19090).
3. 5-Hydroxyisourate <=> 5-Hydroxy-2-oxo-4-ureido-2,5-dihydro-1H-imidazole-5-carboxylate. 5-Hydroxyisourate + H2O <=> 5-Hydroxy-2-oxo-4-ureido-2,5-dihydro-1H-imidazole-5-carboxylate (R06601, EC 3.5.2.17). Catalysed by 5-hydroxyisourate hydrolase: uraH (M6D93_19110).
4. 5-Hydroxy-2-oxo-4-ureido-2,5-dihydro-1H-imidazole-5-carboxylate <=> (S)-Allantoin. 5-Hydroxy-2-oxo-4-ureido-2,5-dihydro-1H-imidazole-5-carboxylate <=> (S)-Allantoin + CO2 (R06604, EC 4.1.1.97). Catalysed by 2-oxo-4-hydroxy-4-carboxy-5-ureidoimidazoline decarboxylase: uraD (M6D93_18205).
5. (S)-Allantoin <=> Allantoate. (S)-Allantoin + H2O <=> Allantoate (R02425, EC 3.5.2.5). Catalysed by allantoinase: M6D93_03075, allB (M6D93_18200).
6. Allantoate <=> Urea. Allantoate + H2O <=> (S)-Ureidoglycolate + Urea (R02422, EC 3.5.3.4). Catalysed by allantoicase: alc (M6D93_18195).

[Trehalose biosynthesis, D-glucose-1P => trehalose (module M00565, partly present)]
1. D-Glucose 1-phosphate <=> ADP-glucose. Reaction R00948 (glgC), as in step 3 of module M00854.
2. ADP-glucose <=> Amylose. Reaction R02421.
3. Amylose <=> Starch. Reaction R02110 (glgB), as in step 5 of module M00854.
4. Starch <=> Maltodextrin. Starch + n H2O <=> (n+1) Maltodextrin (R11261, EC 3.2.1.68). Catalysed by isoamylase: glgX (M6D93_01100), glgX (M6D93_07860), glgX (M6D93_15080).
5. Maltodextrin <=> 1-alpha-D-[(1->4)-alpha-D-Glucosyl](n-1)-alpha-D-glucopyranoside (R01824, EC 5.4.99.15). Catalysed by (1->4)-alpha-D-glucan 1-alpha-D-glucosylmutase: treY (M6D93_01095).
6. 1-alpha-D-[(1->4)-alpha-D-Glucosyl](n-1)-alpha-D-glucopyranoside <=> alpha,alpha-Trehalose. 1-alpha-D-[(1->4)-alpha-D-Glucosyl](n-1)-alpha-D-glucopyranoside + H2O <=> alpha,alpha-Trehalose + Maltodextrin (R11256, EC 3.2.1.141). Catalysed by maltooligosyltrehalose trehalohydrolase: treZ (M6D93_01090).

[Tryptophan biosynthesis, chorismate => tryptophan (module M00023, partly present)]
1. Chorismate <=> Anthranilate. Reaction R00985 or R00986.
2. Anthranilate <=> N-(5-Phospho-D-ribosyl)anthranilate. N-(5-Phospho-D-ribosyl)anthranilate + Diphosphate <=> Anthranilate + 5-Phospho-alpha-D-ribose 1-diphosphate (R01073, EC 2.4.2.18). Catalysed by anthranilate phosphoribosyltransferase: trpD (M6D93_13170).
3. N-(5-Phospho-D-ribosyl)anthranilate <=> 1-(2-Carboxyphenylamino)-1-deoxy-D-ribulose 5-phosphate (R03509, EC 5.3.1.24). Catalysed by phosphoribosyl isomerase A: priA.
4. 1-(2-Carboxyphenylamino)-1-deoxy-D-ribulose 5-phosphate <=> Indoleglycerol phosphate. 1-(2-Carboxyphenylamino)-1-deoxy-D-ribulose 5-phosphate <=> Indoleglycerol phosphate + CO2 + H2O (R03508, EC 4.1.1.48). Catalysed by indole-3-glycerol phosphate synthase: trpC (M6D93_12700).
5. Indoleglycerol phosphate <=> L-Tryptophan. L-Serine + Indoleglycerol phosphate <=> L-Tryptophan + D-Glyceraldehyde 3-phosphate + H2O (R02722, EC 4.2.1.20). Catalysed by tryptophan synthase alpha chain: trpA (M6D93_12690); tryptophan synthase beta chain: trpB (M6D93_12695).

[Menaquinone biosynthesis, modified futalosine pathway (module M00931, partly present)]
1. Chorismate <=> 3-[(1-Carboxyvinyl)oxy]benzoate. Chorismate <=> 3-[(1-Carboxyvinyl)oxy]benzoate + H2O (R10666, EC 4.2.1.151). Catalysed by chorismate dehydratase: M6D93_02605.
2. 3-[(1-Carboxyvinyl)oxy]benzoate <=> 6-Amino-6-deoxyfutalosine. S-Adenosyl-L-methionine + 3-[(1-Carboxyvinyl)oxy]benzoate + H2O <=> 6-Amino-6-deoxyfutalosine + L-Methionine + HCO3- (R10667, EC 2.5.1.120). Catalysed by aminodeoxyfutalosine synthase: mqnE (M6D93_02585).
3. 6-Amino-6-deoxyfutalosine <=> Dehypoxanthine futalosine. Reaction R10668.
4. Dehypoxanthine futalosine <=> Cyclic dehypoxanthine futalosine. Dehypoxanthine futalosine + S-Adenosyl-L-methionine <=> Cyclic dehypoxanthine futalosine + 5'-Deoxyadenosine + L-Methionine (R08588, EC 1.21.98.1). Catalysed by cyclic dehypoxanthinyl futalosine synthase: mqnC (M6D93_02615).
5. Cyclic dehypoxanthine futalosine <=> 1,4-Dihydroxy-6-naphthoate. Cyclic dehypoxanthine futalosine <=> 1,4-Dihydroxy-6-naphthoate + Glycerone (R08589, EC 4.1.99.29). Catalysed by 5,8-dihydroxy-2-naphthoate synthase: M6D93_03730.

[Adenine ribonucleotide degradation, AMP => Urate (module M00958, partly present)]
1. AMP <=> IMP. Reaction R00181.
2. IMP <=> Inosine. IMP + H2O <=> Inosine + Orthophosphate (R01126, EC 3.1.3.5). Catalysed by 5'-nucleotidase: M6D93_13600.
3. From the substrate of step 1: AMP <=> Adenosine. AMP + H2O <=> Adenosine + Orthophosphate (R00183, EC 3.1.3.5). Catalysed by 5'-nucleotidase: M6D93_13600.
4. Adenosine <=> Inosine. Adenosine + H2O <=> Inosine + Ammonia (R01560, EC 3.5.4.4). Catalysed by adenosine deaminase: M6D93_16095.
5. Inosine <=> Hypoxanthine. Inosine + Orthophosphate <=> Hypoxanthine + alpha-D-Ribose 1-phosphate (R01863, EC 2.4.2.1). Catalysed by purine-nucleoside phosphorylase: M6D93_16040.
6. Hypoxanthine <=> Xanthine. Reaction R01768 or R01769.
7. Xanthine <=> Urate. Reaction R02103 or R02107.

[GABA (gamma-Aminobutyrate) shunt (module M00027, partly present)]
1. L-Glutamate <=> 4-Aminobutanoate. Reaction R00261.
2. 4-Aminobutanoate <=> Succinate semialdehyde. 4-Aminobutanoate + 2-Oxoglutarate <=> Succinate semialdehyde + L-Glutamate (R01648, EC 2.6.1.19). Catalysed by 4-aminobutyrate aminotransferase / (S)-3-amino-2-methylpropionate transaminase / 5-aminovalerate transaminase: gabT (M6D93_18090).
3. Succinate semialdehyde <=> Succinate. Succinate semialdehyde + NAD+ + H2O <=> Succinate + NADH + H+ (R00713, EC 1.2.1.16). Catalysed by succinate-semialdehyde dehydrogenase / glutarate-semialdehyde dehydrogenase: M6D93_00320. Alternatively: Succinate semialdehyde + NADP+ + H2O <=> Succinate + NADPH + H+ (R00714, EC 1.2.1.16, 1.2.1.79). Catalysed by succinate-semialdehyde dehydrogenase / glutarate-semialdehyde dehydrogenase: M6D93_00320.

[Methionine degradation (module M00035, partly present)]
1. L-Methionine <=> S-Adenosyl-L-methionine. Orthophosphate + Diphosphate + S-Adenosyl-L-methionine <=> ATP + L-Methionine + H2O (R00177, EC 2.5.1.6). Catalysed by S-adenosylmethionine synthetase: metK (M6D93_08695).
2. S-Adenosyl-L-methionine <=> S-Adenosyl-L-homocysteine. Reaction R04858.
3. S-Adenosyl-L-homocysteine <=> L-Homocysteine. S-Adenosyl-L-homocysteine + H2O <=> Adenosine + L-Homocysteine (R00192, EC 3.13.2.1). Catalysed by adenosylhomocysteinase: ahcY (M6D93_14645).
4. L-Serine + L-Homocysteine <=> L-Cystathionine. L-Serine + L-Homocysteine <=> L-Cystathionine + H2O (R01290, EC 4.2.1.22). Catalysed by cystathionine beta-synthase: M6D93_05420.

[Pyrimidine ribonucleotide biosynthesis, UMP => UDP/UTP,CDP/CTP (module M00052, partly present)]
1. UMP <=> UDP. ATP + UMP <=> ADP + UDP (R00158, EC 2.7.4.22). Catalysed by uridylate kinase: pyrH (M6D93_08425).
2. UDP <=> UTP. ATP + UDP <=> ADP + UTP (R00156, EC 2.7.4.6). Catalysed by nucleoside-diphosphate kinase: ndk.
3. UTP <=> CTP. Reaction R00571 or R00573.
4. CTP <=> CDP. ATP + CDP <=> ADP + CTP (R00570, EC 2.7.4.6). Catalysed by nucleoside-diphosphate kinase: ndk.

[NAD biosynthesis, aspartate => quinolinate => NAD (module M00115, partly present)]
1. L-Aspartate <=> Iminoaspartate. Reaction R00481 or R07410 or R07407.
2. Iminoaspartate <=> Quinolinate. Quinolinate + 2 H2O + Orthophosphate <=> Iminoaspartate + Glycerone phosphate (R04292, EC 2.5.1.72). Catalysed by quinolinate synthase: nadA (M6D93_13245).
3. Quinolinate <=> Nicotinate D-ribonucleotide. Nicotinate D-ribonucleotide + Diphosphate + CO2 <=> Quinolinate + 5-Phospho-alpha-D-ribose 1-diphosphate (R03348, EC 2.4.2.19). Catalysed by nicotinate-nucleotide pyrophosphorylase (carboxylating): nadC (M6D93_02740).
4. Nicotinate D-ribonucleotide <=> Deamino-NAD+. ATP + Nicotinate D-ribonucleotide <=> Diphosphate + Deamino-NAD+ (R03005, EC 2.7.7.18). Catalysed by nicotinate-nucleotide adenylyltransferase: nadD (M6D93_06710).
5. Deamino-NAD+ <=> NAD+. Reaction R00189 or R00257.

[Pantothenate biosynthesis, valine/L-aspartate => pantothenate (module M00119, partly present)]
1. L-Valine <=> 3-Methyl-2-oxobutanoic acid. Reaction R01214 (M6D93_00560), as in step 5 of module M00019.
2. 3-Methyl-2-oxobutanoic acid <=> 2-Dehydropantoate. 5,10-Methylenetetrahydrofolate + 3-Methyl-2-oxobutanoic acid + H2O <=> Tetrahydrofolate + 2-Dehydropantoate (R01226, EC 2.1.2.11). Catalysed by 3-methyl-2-oxobutanoate hydroxymethyltransferase: panB (M6D93_02975), panB (M6D93_13400).
3. 2-Dehydropantoate <=> (R)-Pantoate. Reaction R02472.
4. New starting compound: L-Aspartate <=> beta-Alanine. Reaction R00489.
5. (R)-Pantoate + beta-Alanine <=> Pantothenate. ATP + (R)-Pantoate + beta-Alanine <=> AMP + Diphosphate + Pantothenate (R02473, EC 6.3.2.1). Catalysed by pantoate--beta-alanine ligase: panC (M6D93_02730).

[Propanoyl-CoA metabolism, propanoyl-CoA => succinyl-CoA (module M00741, partly present)]
1. Propanoyl-CoA <=> (S)-Methylmalonyl-CoA. ATP + Propanoyl-CoA + HCO3- <=> ADP + Orthophosphate + (S)-Methylmalonyl-CoA (R01859, EC 6.4.1.3). Catalysed by acetyl-CoA/propionyl-CoA/long-chain acyl-CoA carboxylase, biotin carboxylase, biotin carboxyl carrier protein: M6D93_15990.
2. (S)-Methylmalonyl-CoA <=> (R)-Methylmalonyl-CoA. (R)-Methylmalonyl-CoA <=> (S)-Methylmalonyl-CoA (R02765, EC 5.1.99.1). Catalysed by methylmalonyl-CoA/ethylmalonyl-CoA epimerase: mce (M6D93_07740).
3. (R)-Methylmalonyl-CoA <=> Succinyl-CoA (R00833, EC 5.4.99.2). Catalysed by methylmalonyl-CoA mutase: scpA (M6D93_16030).

[Thiamine biosynthesis, archaea, AIR (+ NAD+) => TMP/TPP (module M00896, partly present)]
1. Glycine + NAD+ <=> ADP-5-ethyl-4-methylthiazole-2-carboxylate. Reaction R12026.
2. ADP-5-ethyl-4-methylthiazole-2-carboxylate <=> 2-(2-Carboxy-4-methylthiazol-5-yl)ethyl phosphate. Reaction R10711.
3. New starting compound: Aminoimidazole ribotide <=> 4-Amino-2-methyl-5-(phosphooxymethyl)pyrimidine. Reaction R03472.
4. 4-Amino-2-methyl-5-(phosphooxymethyl)pyrimidine <=> 4-Amino-5-hydroxymethyl-2-methylpyrimidine diphosphate. ATP + 4-Amino-2-methyl-5-(phosphooxymethyl)pyrimidine <=> ADP + 4-Amino-5-hydroxymethyl-2-methylpyrimidine diphosphate (R04509, EC 2.7.4.7). Catalysed by hydroxymethylpyrimidine/phosphomethylpyrimidine kinase: thiD (M6D93_17585).
5. 4-Amino-5-hydroxymethyl-2-methylpyrimidine diphosphate + 2-(2-Carboxy-4-methylthiazol-5-yl)ethyl phosphate <=> Thiamin monophosphate. 4-Amino-5-hydroxymethyl-2-methylpyrimidine diphosphate + 2-(2-Carboxy-4-methylthiazol-5-yl)ethyl phosphate <=> Thiamin monophosphate + Diphosphate + CO2 (R10712, EC 2.5.1.3). Catalysed by thiamine-phosphate pyrophosphorylase: thiE (M6D93_17555).
6. Thiamin monophosphate <=> Thiamin diphosphate. ATP + Thiamin monophosphate <=> ADP + Thiamin diphosphate (R00617, EC 2.7.4.16). Catalysed by thiamine-monophosphate kinase: M6D93_08150.

[Thiamine salvage pathway, HMP/HET => TMP (module M00899, partly present)]
1. 5-(2-Hydroxyethyl)-4-methylthiazole <=> 4-Methyl-5-(2-phosphooxyethyl)thiazole. Reaction R04448.
2. New starting compound: 4-Amino-5-hydroxymethyl-2-methylpyrimidine <=> 4-Amino-2-methyl-5-(phosphooxymethyl)pyrimidine. ATP + 4-Amino-5-hydroxymethyl-2-methylpyrimidine <=> ADP + 4-Amino-2-methyl-5-(phosphooxymethyl)pyrimidine (R03471, EC 2.7.1.49). Catalysed by hydroxymethylpyrimidine/phosphomethylpyrimidine kinase: thiD.
3. 4-Amino-2-methyl-5-(phosphooxymethyl)pyrimidine <=> 4-Amino-5-hydroxymethyl-2-methylpyrimidine diphosphate. Reaction R04509 (thiD), as in step 4 of module M00896.
4. 4-Amino-5-hydroxymethyl-2-methylpyrimidine diphosphate + 4-Methyl-5-(2-phosphooxyethyl)thiazole <=> Thiamin monophosphate. 4-Amino-5-hydroxymethyl-2-methylpyrimidine diphosphate + 4-Methyl-5-(2-phosphooxyethyl)thiazole <=> Diphosphate + Thiamin monophosphate (R03223, EC 2.5.1.3). Catalysed by thiamine-phosphate pyrophosphorylase: thiE.

[Phenylalanine biosynthesis, chorismate => phenylpyruvate => phenylalanine (module M00024, partly present)]
1. Chorismate <=> Prephenate (R01715, EC 5.4.99.5). Catalysed by chorismate mutase: aroH (M6D93_09035).
2. Prephenate <=> Phenylpyruvate. Prephenate <=> Phenylpyruvate + H2O + CO2 (R01373, EC 4.2.1.51). Catalysed by prephenate dehydratase: pheA (M6D93_00960).
3. Phenylpyruvate <=> L-Phenylalanine. Reaction R00694.

[C4-dicarboxylic acid cycle, NADP - malic enzyme type (module M00172, partly present)]
1. Phosphoenolpyruvate <=> Oxaloacetate. Orthophosphate + Oxaloacetate <=> H2O + Phosphoenolpyruvate + CO2 (R00345, EC 4.1.1.31). Catalysed by phosphoenolpyruvate carboxylase: ppc (M6D93_04940).
2. Oxaloacetate <=> (S)-Malate. Reaction R00343.
3. (S)-Malate <=> Pyruvate + CO2. Reaction R00216.
4. Pyruvate <=> Phosphoenolpyruvate. ATP + Pyruvate + Orthophosphate <=> AMP + Phosphoenolpyruvate + Diphosphate (R00206, EC 2.7.9.1). Catalysed by pyruvate, orthophosphate dikinase: ppdK (M6D93_14375).

[Glycogen degradation, glycogen => glucose-6P (module M00855, partly present)]
1. Starch <=> D-Glucose 1-phosphate. Starch + Orthophosphate <=> Amylose + D-Glucose 1-phosphate (R02111, EC 2.4.1.1). Catalysed by glycogen phosphorylase: glgP (M6D93_07855).
2. D-Glucose 1-phosphate <=> D-Glucose 6-phosphate (R08639, EC 5.4.2.2). Catalysed by phosphoglucomutase: pgm.

[Guanine ribonucleotide degradation, GMP => Urate (module M00959, partly present)]
1. GMP <=> Guanosine. GMP + H2O <=> Guanosine + Orthophosphate (R01227, EC 3.1.3.5). Catalysed by 5'-nucleotidase: M6D93_13600.
2. Guanosine <=> Guanine. Guanosine + Orthophosphate <=> Guanine + alpha-D-Ribose 1-phosphate (R02147, EC 2.4.2.1). Catalysed by purine-nucleoside phosphorylase: M6D93_16040.
3. Guanine <=> Xanthine. Reaction R01676.
4. Xanthine <=> Urate. Reaction R02103 or R02107.

[Further reactions]
  3-Oxohexanoyl-CoA <=> Butanoyl-CoA + Acetyl-CoA. Acetyl-CoA + Butanoyl-CoA <=> CoA + 3-Oxohexanoyl-CoA (R01177, EC 2.3.1.9). Catalysed by acetyl-CoA C-acetyltransferase: M6D93_02295.
  Crotonoyl-CoA <=> (S)-3-Hydroxybutanoyl-CoA. (S)-3-Hydroxybutanoyl-CoA <=> Crotonoyl-CoA + H2O (R03026, EC 4.2.1.150). Catalysed by short-chain-enoyl-CoA hydratase: M6D93_03030.
  Acetoacetyl-CoA <=> Acetyl-CoA. 2 Acetyl-CoA <=> CoA + Acetoacetyl-CoA (R00238, EC 2.3.1.9). Catalysed by acetyl-CoA C-acetyltransferase: M6D93_02295.
  Acetyl-CoA <=> Malonyl-CoA. ATP + Acetyl-CoA + HCO3- <=> ADP + Orthophosphate + Malonyl-CoA (R00742, EC 6.4.1.2). Catalysed by acetyl-CoA/propionyl-CoA/long-chain acyl-CoA carboxylase, biotin carboxylase, biotin carboxyl carrier protein: M6D93_15990.
  Long-chain trans-2-enoyl-[acyl-carrier protein] => Long-chain acyl-[acyl-carrier protein]. Long-chain acyl-[acyl-carrier protein] + NAD+ <=> Long-chain trans-2-enoyl-[acyl-carrier protein] + NADH + H+ (R13261, EC 1.3.1.118). Catalysed by meromycolic acid enoyl-[acyl-carrier protein] reductase: fabI (M6D93_09495).
  Very-long-chain trans-2-enoyl-[acyl-carrier protein] => Very-long-chain acyl-[acyl-carrier protein]. Very-long-chain acyl-[acyl-carrier protein] + NAD+ <=> Very-long-chain trans-2-enoyl-[acyl-carrier protein] + NADH + H+ (R13265, EC 1.3.1.118). Catalysed by meromycolic acid enoyl-[acyl-carrier protein] reductase: fabI.
  Ultra-long-chain mono-unsaturated trans-2-enoyl-[acyl-carrier protein] <=> Ultra-long-chain mono-unsaturated acyl-[acyl-carrier protein]. Ultra-long-chain mono-unsaturated acyl-[acyl-carrier protein] + NAD+ <=> Ultra-long-chain mono-unsaturated trans-2-enoyl-[acyl-carrier protein] + NADH + H+ (R13269, EC 1.3.1.118). Catalysed by meromycolic acid enoyl-[acyl-carrier protein] reductase: fabI.
  Ultra-long-chain di-unsaturated trans-2-enoyl-[acyl-carrier protein] <=> Ultra-long-chain di-unsaturated acyl-[acyl-carrier protein]. Ultra-long-chain di-unsaturated acyl-[acyl-carrier protein] + NAD+ <=> Ultra-long-chain di-unsaturated trans-2-enoyl-[acyl-carrier protein] + NADH + H+ (R13273, EC 1.3.1.118). Catalysed by meromycolic acid enoyl-[acyl-carrier protein] reductase: fabI.
  (2S)-Ethylmalonyl-CoA <=> (2R)-Ethylmalonyl-CoA (R09979, EC 5.1.99.1). Catalysed by methylmalonyl-CoA/ethylmalonyl-CoA epimerase: mce.
  2-Oxoglutarate <=> L-Glutamate. L-Glutamate + NADP+ + H2O <=> 2-Oxoglutarate + Ammonia + NADPH + H+ (R00248, EC 1.4.1.13). Catalysed by glutamate synthase (NADPH) large chain: gltB (M6D93_12660); glutamate synthase (NADPH) small chain: M6D93_06705.
  trans-Anhydromevalonate 5-phosphate <=> Isopentenyl phosphate. trans-Anhydromevalonate 5-phosphate <=> Isopentenyl phosphate + CO2 (R12895, EC 4.1.1.126). Catalysed by flavin prenyltransferase: M6D93_02550.
  5-Aminopentanoate <=> 5-Oxopentanoate. 5-Aminopentanoate + 2-Oxoglutarate <=> 5-Oxopentanoate + L-Glutamate (R02274, EC 2.6.1.48). Catalysed by 4-aminobutyrate aminotransferase / (S)-3-amino-2-methylpropionate transaminase / 5-aminovalerate transaminase: gabT.
  5-Oxopentanoate <=> Glutarate. 5-Oxopentanoate + NAD+ + H2O <=> Glutarate + NADH + H+ (R02401, EC 1.2.1.20). Catalysed by succinate-semialdehyde dehydrogenase / glutarate-semialdehyde dehydrogenase: M6D93_00320.
  2-Succinylbenzoyl-CoA <=> 1,4-Dihydroxy-2-naphthoyl-CoA. 2-Succinylbenzoyl-CoA <=> 1,4-Dihydroxy-2-naphthoyl-CoA + H2O (R07263, EC 4.1.3.36). Catalysed by naphthoate synthase: M6D93_03015.
  D-Glycerate <=> 2-Phospho-D-glycerate. D-Glycerate + ATP <=> 2-Phospho-D-glycerate + ADP (R08572, EC 2.7.1.165). Catalysed by glycerate 2-kinase: M6D93_03905.
  2-Phosphoglycolate <=> Glycolate. 2-Phosphoglycolate + H2O <=> Glycolate + Orthophosphate (R01334, EC 3.1.3.18). Catalysed by phosphoglycolate phosphatase: M6D93_07880.
  Demethylmenaquinol <=> Menaquinol. Demethylmenaquinol + S-Adenosyl-L-methionine <=> Menaquinol + S-Adenosyl-L-homocysteine (R09736, EC 2.1.1.163). Catalysed by demethylmenaquinone methyltransferase / 2-methoxy-6-polyprenyl-1,4-benzoquinol methylase: M6D93_02625.
  4-Hydroxy-3-polyprenylbenzoate <=> 2-Polyprenylphenol. 2-Polyprenylphenol + CO2 <=> 4-Hydroxy-3-polyprenylbenzoate (R04985, EC 4.1.1.98). Catalysed by flavin prenyltransferase: M6D93_02550.
  2-Methoxy-6-all-trans-polyprenyl-1,4-benzoquinol <=> 5-Methoxy-2-methyl-3-(all-trans-polyprenyl)benzene-1,4-diol. S-Adenosyl-L-methionine + 2-Methoxy-6-all-trans-polyprenyl-1,4-benzoquinol <=> S-Adenosyl-L-homocysteine + 5-Methoxy-2-methyl-3-(all-trans-polyprenyl)benzene-1,4-diol (R09737, EC 2.1.1.201). Catalysed by demethylmenaquinone methyltransferase / 2-methoxy-6-polyprenyl-1,4-benzoquinol methylase: M6D93_02625.
  UDP-glucose <=> UDP-glucuronate. UDP-glucose + H2O + 2 NAD+ <=> UDP-glucuronate + 2 NADH + 2 H+ (R00286, EC 1.1.1.22). Catalysed by UDPglucose 6-dehydrogenase: M6D93_06115.
  D-Xylulose <=> D-Xylulose 5-phosphate. ATP + D-Xylulose <=> ADP + D-Xylulose 5-phosphate (R01639, EC 2.7.1.17). Catalysed by xylulokinase: xylB (M6D93_01750).
  L-Homoserine <=> O-Phospho-L-homoserine. ATP + L-Homoserine <=> ADP + O-Phospho-L-homoserine (R01771, EC 2.7.1.39). Catalysed by homoserine kinase: thrB (M6D93_07570).
  L-Homocysteine <=> L-Methionine. 5-Methyltetrahydrofolate + L-Homocysteine <=> Tetrahydrofolate + L-Methionine (R00946, EC 2.1.1.13). Catalysed by 5-methyltetrahydrofolate--homocysteine methyltransferase: metH (M6D93_09980).
  N1-(5-Phospho-alpha-D-ribosyl)-5,6-dimethylbenzimidazole <=> alpha-Ribazole. N1-(5-Phospho-alpha-D-ribosyl)-5,6-dimethylbenzimidazole + H2O <=> alpha-Ribazole + Orthophosphate (R04594, EC 3.1.3.73). Catalysed by ribonuclease H / adenosylcobalamin/alpha-ribazole phosphatase: M6D93_13430.
  p-Tolualdehyde <=> Toluate. p-Tolualdehyde + NADP+ + H2O <=> Toluate + NADPH + H+ (R05289, EC 1.2.1.28). Catalysed by benzaldehyde dehydrogenase (NAD): M6D93_03080.
  2-Methylbenzaldehyde <=> o-Toluate. 2-Methylbenzaldehyde + NADP+ + H2O <=> o-Toluate + NADPH + H+ (R05663, EC 1.2.1.28). Catalysed by benzaldehyde dehydrogenase (NAD): M6D93_03080.
  3-Methylbenzaldehyde <=> m-Methylbenzoate. 3-Methylbenzaldehyde + NADP+ + H2O <=> m-Methylbenzoate + NADPH + H+ (R05664, EC 1.2.1.28). Catalysed by benzaldehyde dehydrogenase (NAD): M6D93_03080.
  Phenylacetic acid <=> Phenylacetyl-CoA. ATP + Phenylacetic acid + CoA <=> AMP + Diphosphate + Phenylacetyl-CoA (R02539, EC 6.2.1.30). Catalysed by phenylacetate-CoA ligase: paaF (M6D93_13815).
  Phenylacetyl-CoA <=> 2-(1,2-Epoxy-1,2-dihydrophenyl)acetyl-CoA. Phenylacetyl-CoA + Oxygen + NADPH + H+ <=> 2-(1,2-Epoxy-1,2-dihydrophenyl)acetyl-CoA + H2O + NADP+ (R09838, EC 1.14.13.149). Catalysed by ring-1,2-phenylacetyl-CoA epoxidase subunit PaaA: paaA (M6D93_11430); ring-1,2-phenylacetyl-CoA epoxidase subunit PaaB: paaB (M6D93_11435); ring-1,2-phenylacetyl-CoA epoxidase subunit PaaC: paaC (M6D93_11440); ring-1,2-phenylacetyl-CoA epoxidase subunit PaaD: paaJ (M6D93_11445); ring-1,2-phenylacetyl-CoA epoxidase subunit PaaE: paaK (M6D93_11450).
  2-Oxepin-2(3H)-ylideneacetyl-CoA <=> 3-Oxo-5,6-dehydrosuberyl-CoA semialdehyde. 2-Oxepin-2(3H)-ylideneacetyl-CoA + H2O <=> 3-Oxo-5,6-dehydrosuberyl-CoA semialdehyde (R09836, EC 3.3.2.12). Catalysed by oxepin-CoA hydrolase / 3-oxo-5,6-dehydrosuberyl-CoA semialdehyde dehydrogenase: paaZ (M6D93_11425).
  3-Oxo-5,6-dehydrosuberyl-CoA semialdehyde <=> 3-Oxo-5,6-dehydrosuberyl-CoA. 3-Oxo-5,6-dehydrosuberyl-CoA semialdehyde + NADP+ + H2O <=> 3-Oxo-5,6-dehydrosuberyl-CoA + NADPH + H+ (R09820, EC 1.2.1.91). Catalysed by oxepin-CoA hydrolase / 3-oxo-5,6-dehydrosuberyl-CoA semialdehyde dehydrogenase: paaZ.
  Coproporphyrinogen III <=> Coproporphyrin III. Coproporphyrinogen III + 3 Oxygen <=> Coproporphyrin III + 3 Hydrogen peroxide (R04178, EC 1.3.3.15). Catalysed by protoporphyrinogen/coproporphyrinogen III oxidase: hemG.
  L-Tryptophan <=> L-Formylkynurenine. L-Tryptophan + Oxygen <=> L-Formylkynurenine (R00678, EC 1.13.11.11). Catalysed by tryptophan 2,3-dioxygenase: M6D93_04885.
  Glycine <=> Iminoglycine. Glycine + Oxygen <=> Iminoglycine + Hydrogen peroxide (R07463, EC 1.4.3.19). Catalysed by glycine oxidase: thiO (M6D93_17560).
  (Z)-But-2-ene-1,2,3-tricarboxylate <=> (2S,3R)-3-Hydroxybutane-1,2,3-tricarboxylate. (2S,3R)-3-Hydroxybutane-1,2,3-tricarboxylate <=> (Z)-But-2-ene-1,2,3-tricarboxylate + H2O (R04425, EC 4.2.1.99). Catalysed by aconitate hydratase A / 2-methylisocitrate dehydratase: acnA.
  L-Leucine <=> 4-Methyl-2-oxopentanoate. L-Leucine + 2-Oxoglutarate <=> 4-Methyl-2-oxopentanoate + L-Glutamate (R01090, EC 2.6.1.42). Catalysed by branched-chain amino acid aminotransferase: M6D93_00560.
  4-Methyl-2-oxopentanoate + Thiamin diphosphate <=> 3-Methyl-1-hydroxybutyl-ThPP + CO2 (R07601, EC 1.2.4.4). Catalysed by 2-oxoisovalerate dehydrogenase E1 component subunit alpha: pdhA (M6D93_13720); 2-oxoisovalerate dehydrogenase E1 component subunit beta: M6D93_13725, M6D93_19155.
  3-Methyl-1-hydroxybutyl-ThPP + Enzyme N6-(lipoyl)lysine <=> [Dihydrolipoyllysine-residue (2-methylpropanoyl)transferase] S-(3-methylbutanoyl)dihydrolipoyllysine + Thiamin diphosphate (R07602, EC 1.2.4.4). Catalysed by 2-oxoisovalerate dehydrogenase E1 component subunit alpha: pdhA; 2-oxoisovalerate dehydrogenase E1 component subunit beta: M6D93_13725, M6D93_19155.
  [Dihydrolipoyllysine-residue (2-methylpropanoyl)transferase] S-(3-methylbutanoyl)dihydrolipoyllysine <=> 3-Methylbutanoyl-CoA + Enzyme N6-(dihydrolipoyl)lysine. 3-Methylbutanoyl-CoA + Enzyme N6-(dihydrolipoyl)lysine <=> CoA + [Dihydrolipoyllysine-residue (2-methylpropanoyl)transferase] S-(3-methylbutanoyl)dihydrolipoyllysine (R04097, EC 2.3.1.168). Catalysed by 2-oxoisovalerate dehydrogenase E2 component (dihydrolipoyl transacylase): M6D93_19160.
  Pyruvate <=> L-Alanine. L-Alanine + 2-Oxoglutarate <=> Pyruvate + L-Glutamate (R00258, EC 2.6.1.2). Catalysed by alanine-synthesizing transaminase: M6D93_00735.
  Anthraniloyl-CoA <=> 2-Methylquinolin-4-ol. Anthraniloyl-CoA + 2 Malonyl-CoA <=> 2-Methylquinolin-4-ol + 3 CO2 + 3 CoA (R12049, EC 2.3.1.-). Catalysed by acyl carrier protein: M6D93_13540.
  Indoleglycerol phosphate <=> Indole. Indoleglycerol phosphate <=> Indole + D-Glyceraldehyde 3-phosphate (R02340, EC 4.2.1.20). Catalysed by tryptophan synthase alpha chain: trpA; tryptophan synthase beta chain: trpB.
  2-Amino-3-carboxymuconate semialdehyde <=> 2-Aminomuconate semialdehyde. 2-Amino-3-carboxymuconate semialdehyde <=> 2-Aminomuconate semialdehyde + CO2 (R04323, EC 4.1.1.45). Catalysed by aminocarboxymuconate-semialdehyde decarboxylase: M6D93_02980.
  5,10-Methylenetetrahydrofolate <=> 5-Methyltetrahydrofolate. 5-Methyltetrahydrofolate + NAD+ <=> 5,10-Methylenetetrahydrofolate + NADH + H+ (R07168, EC 1.5.1.54). Catalysed by methylenetetrahydrofolate reductase (NADH): metF (M6D93_12995).
  2-Oxo-3-hydroxy-4-phosphobutanoate <=> O-Phospho-4-hydroxy-L-threonine. O-Phospho-4-hydroxy-L-threonine + 2-Oxoglutarate <=> 2-Oxo-3-hydroxy-4-phosphobutanoate + L-Glutamate (R05085, EC 2.6.1.52). Catalysed by phosphoserine aminotransferase: serC.
  Pyridoxine phosphate <=> Pyridoxal phosphate. Pyridoxine phosphate + Oxygen <=> Hydrogen peroxide + Pyridoxal phosphate (R00278, EC 1.4.3.5). Catalysed by pyridoxamine 5'-phosphate oxidase: pdxH (M6D93_03855).
  2-Dehydro-3-deoxy-D-gluconate <=> 2-Dehydro-3-deoxy-6-phospho-D-gluconate. ATP + 2-Dehydro-3-deoxy-D-gluconate <=> ADP + 2-Dehydro-3-deoxy-6-phospho-D-gluconate (R01541, EC 2.7.1.45). Catalysed by 2-dehydro-3-deoxygluconokinase: M6D93_05200.
  Thiamin monophosphate <=> Thiamine. Thiamin monophosphate + H2O <=> Thiamine + Orthophosphate (R02135, EC 3.1.3.100). Catalysed by ribosome biogenesis GTPase / thiamine phosphate phosphatase: rsgA (M6D93_07295).
  L-Glutamine <=> Carbamoyl phosphate. 2 ATP + L-Glutamine + HCO3- + H2O <=> 2 ADP + Orthophosphate + L-Glutamate + Carbamoyl phosphate (R00575, EC 6.3.5.5). Catalysed by carbamoyl-phosphate synthase large subunit: carB (M6D93_08645); carbamoyl-phosphate synthase small subunit: carA (M6D93_08640).
